Thiamine metabolism in Sphingomonas sp. SKA58
Subsystem of Sphingomonas_sp._SKA58_SEED_model (yw595/SEED), a genome-scale metabolic model of Sphingomonas sp. SKA58. It holds 5 reactions and 4 genes.
The model file names no subsystems; reactions are grouped by the subsystem or pathway that their identifiers have in BiGG, VMH, KEGG or MetaCyc, so a group may be only a fragment of its pathway.

- Pyruvate + H+ + Glyceraldehyde3-phosphate → CO2 + 1-deoxy-D-xylulose5-phosphate in the cytosol. 1-Deoxy-D-xylulose-5-phosphate pyruvate-lyase (carboxylating) (EC 2.2.1.7), encoded by peg.96.
- ATP + Toxopyrimidine ⇌ ADP + 4-Amino-5-phosphomethyl-2-methylpyrimidine in the cytosol. ATP:4-amino-5-hydroxymethyl-2-methylpyrimidine 5-phosphotransferase (EC 2.7.1.49), encoded by peg.1564.
- ATP + 4-Amino-5-phosphomethyl-2-methylpyrimidine ⇌ ADP + 4-Amino-2-methyl-5-diphosphomethylpyrimidine in the cytosol. ATP:4-amino-2-methyl-5-phosphomethylpyrimidine phosphotransferase (EC 2.7.4.7), encoded by peg.1564.
- H+ + 4-Methyl-5--2-phosphoethyl-thiazole + 4-Amino-2-methyl-5-diphosphomethylpyrimidine ⇌ PPi + Thiamine phosphate in the cytosol. 2-Methyl-4-amino-5-hydroxymethylpyrimidine-diphosphate:4-methyl-5- (EC 2.5.1.3), encoded by peg.274.
- ATP + Thiamine phosphate ⇌ ADP + TPP in the cytosol. ATP:thiamin-phosphate phosphotransferase (EC 2.7.4.16), encoded by peg.2029.